A KEGG organism pathway
Organism: Exiguobacterium sp. N4-1P (Prokaryotes > Bacteria > Bacilli > Exiguobacterium)
Derived from the reference map by orthology, which does not show that the pathway is active here.
Only part of this genome's gene assignments is listed here.

Reaction sequence 1 (genes listed for only part of it):
(1) D-Fructose 6-phosphate => D-Glucosamine 6-phosphate. L-Glutamine + D-Fructose 6-phosphate <=> L-Glutamate + D-Glucosamine 6-phosphate (R00768, EC 2.6.1.16). Catalysed by glutamine---fructose-6-phosphate transaminase (isomerizing): glmS (A0126_00790).
(2) D-Glucosamine 6-phosphate <=> alpha-D-Glucosamine 1-phosphate. Reaction R02060.
(3) alpha-D-Glucosamine 1-phosphate => N-Acetyl-alpha-D-glucosamine 1-phosphate. Acetyl-CoA + alpha-D-Glucosamine 1-phosphate <=> CoA + N-Acetyl-alpha-D-glucosamine 1-phosphate (R05332, EC 2.3.1.157). Catalysed by bifunctional UDP-N-acetylglucosamine pyrophosphorylase / glucosamine-1-phosphate N-acetyltransferase: glmU (A0126_00235), glmU (A0126_15795).
(4) N-Acetyl-alpha-D-glucosamine 1-phosphate => UDP-N-acetyl-alpha-D-glucosamine. UTP + N-Acetyl-alpha-D-glucosamine 1-phosphate <=> Diphosphate + UDP-N-acetyl-alpha-D-glucosamine (R00416, EC 2.7.7.23). Catalysed by bifunctional UDP-N-acetylglucosamine pyrophosphorylase / glucosamine-1-phosphate N-acetyltransferase: glmU.
(5) UDP-N-acetyl-alpha-D-glucosamine => UDP-N-acetyl-3-(1-carboxyvinyl)-D-glucosamine. Phosphoenolpyruvate + UDP-N-acetyl-alpha-D-glucosamine <=> UDP-N-acetyl-3-(1-carboxyvinyl)-D-glucosamine + Orthophosphate (R00660, EC 2.5.1.7). Catalysed by UDP-N-acetylglucosamine 1-carboxyvinyltransferase: murA (A0126_13060), murA (A0126_13295).
(6) UDP-N-acetyl-3-(1-carboxyvinyl)-D-glucosamine => UDP-N-acetylmuramate. Reaction R03191 or R03192.

Further reactions:
- D-Glucose 1-phosphate <=> UDP-glucose. UTP + D-Glucose 1-phosphate <=> Diphosphate + UDP-glucose (R00289, EC 2.7.7.9). Catalysed by UTP--glucose-1-phosphate uridylyltransferase: galU (A0126_12695), galU (A0126_12865).
- D-Fructose 6-phosphate <=> D-Mannose 6-phosphate. D-Mannose 6-phosphate <=> D-Fructose 6-phosphate (R00772, EC 5.3.1.8). Catalysed by mannose-6-phosphate isomerase: manA (A0126_07390), manA (A0126_14595), manA (A0126_17670).
- UDP-glucuronate <=> UDP-D-galacturonate (R01385, EC 5.1.3.6). Catalysed by UDP-glucuronate 4-epimerase: A0126_13835.
- UDP-glucose <=> UDP-alpha-D-galactose (R00291, EC 5.1.3.2). Catalysed by UDP-glucose 4-epimerase: galE (A0126_01870), galE (A0126_12775).
- D-Glucosamine 6-phosphate => D-Fructose 6-phosphate. D-Glucosamine 6-phosphate + H2O <=> D-Fructose 6-phosphate + Ammonia (R00765, EC 3.5.99.6). Catalysed by glucosamine-6-phosphate deaminase: nagB (A0126_02375).
- N-Acetyl-D-glucosamine 6-phosphate => D-Glucosamine 6-phosphate. N-Acetyl-D-glucosamine 6-phosphate + H2O <=> D-Glucosamine 6-phosphate + Acetate (R02059, EC 3.5.1.25). Catalysed by N-acetylglucosamine-6-phosphate deacetylase: nagA (A0126_02370).
- N-Acetyl-D-glucosamine => N-Acetyl-D-glucosamine 6-phosphate. Protein N(pi)-phospho-L-histidine + N-Acetyl-D-glucosamine <=> Protein histidine + N-Acetyl-D-glucosamine 6-phosphate (R05199, EC 2.7.1.193). Catalysed by sugar PTS system EIIA component: A0126_12295.
- Chitobiose => N-Acetyl-D-glucosamine. Chitobiose + H2O <=> 2 N-Acetyl-D-glucosamine (R00022, EC 3.2.1.52). Catalysed by beta-N-acetylhexosaminidase: A0126_06610.
- N-Acetylmuramic acid 6-phosphate <=> N-Acetyl-D-glucosamine 6-phosphate. (R)-Lactate + N-Acetyl-D-glucosamine 6-phosphate <=> N-Acetylmuramic acid 6-phosphate + H2O (R08555, EC 4.2.1.126). Catalysed by N-acetylmuramic acid 6-phosphate etherase: murQ (A0126_06615), murQ (A0126_16890).
- N-Acetylmuramate => N-Acetylmuramic acid 6-phosphate. N-Acetylmuramate + Protein N(pi)-phospho-L-histidine <=> N-Acetylmuramic acid 6-phosphate + Protein histidine (R08559, EC 2.7.1.192). Catalysed by sugar PTS system EIIA component: A0126_12295.
- D-Glucose => alpha-D-Glucose 6-phosphate. Protein N(pi)-phospho-L-histidine + D-Glucose <=> Protein histidine + alpha-D-Glucose 6-phosphate (R02738, EC 2.7.1.199). Catalysed by sugar PTS system EIIA component: A0126_12295; glucose PTS system EIICBA or EIICB component: A0126_11355.

Name of this pathway: Amino sugar and nucleotide sugar metabolism - Exiguobacterium sp. N4-1P
KEGG pathway exi00520
Class: Metabolism > Glycan biosynthesis and metabolism

Modules complete in this genome:
- UDP-Glc biosynthesis, Glc => UDP-Glc (M00549)
- UDP-GlcNAc biosynthesis, prokaryotes, Fru-6P => UDP-GlcNAc (M00909)
- UDP-MurNAc biosynthesis, Fru-6P => UDP-MurNAc (M00995)
- UDP-GlcA/GalA biosynthesis, UDP-Glc => UDP-GlcA => UDP-GalA (M00999)
